One subsystem of AGORA2 Staphylococcus epidermidis VCU037, a genome-scale metabolic model of Staphylococcus epidermidis VCU037, version 2.01: 37 reactions and 33 genes.

1. (S)-2-methylbutanoyl-CoA:enzyme N6-(dihydrolipoyl)lysine S-(2-methylbutanoyl)transferase, EC 2.3.1.168
   2-methylbutanoyl-CoA(4-) + dihydrolipoamide ⇌ S-(2-Methylbutanoyl)-dihydrolipoamide + CoA  (cytosol)
   Genes: SEVCU037_RS08815

2. 3-methylbutanoyl-CoA:enzyme N6-(dihydrolipoyl)lysine, EC 2.3.1.168
   dihydrolipoamide + Isovaleryl-CoA ⇌ S-(2-Methylbutanoyl)-dihydrolipoamide + CoA  (cytosol)
   Genes: SEVCU037_RS08815

3. LPAMMBT2, EC 1.2.4.4
   2-Methyl-1-hydroxybutyl-TPP + lipoamide ⇌ S-(2-Methylbutanoyl)-dihydrolipoamide + Thiamine diphosphate  (cytosol)
   Genes: SEVCU037_RS08810 and SEVCU037_RS08805

4. Branched-chain alpha-keto acid dehydrogenase, E1 component, beta subunit (EC 1.2.4.4)
   3-methyl-2-oxobutanoate + H+ + Thiamine diphosphate → 2-Methyl-1-hydroxypropyl-TPP + CO2  (cytosol)
   Genes: SEVCU037_RS08805 and SEVCU037_RS08810

5. LPAMMPT, EC 1.2.4.4
   2-Methyl-1-hydroxypropyl-TPP + lipoamide ⇌ S-(2-Methylpropanoyl)-dihydrolipoamide + Thiamine diphosphate  (cytosol)
   Genes: SEVCU037_RS08805 and SEVCU037_RS08810

6. 2-methylpropanoyl-coa[c]:enzyme N6-(dihydrolipoyl)lysine, EC 2.3.1.168
   dihydrolipoamide + isobutyryl-CoA(4-) ⇌ S-(2-Methylpropanoyl)-dihydrolipoamide + CoA  (cytosol)
   Genes: SEVCU037_RS08815

7. 3 methyl 2 oxopentanoate decarboxylase, EC 1.2.4.4
   3-methyl-2-oxopentanoate + H+ + Thiamine diphosphate → 2-Methyl-1-hydroxybutyl-TPP + CO2  (cytosol)
   Genes: SEVCU037_RS08805 and SEVCU037_RS08810

8. 4-methyl-2-oxopentanoate decarboxylase, EC 1.2.4.4
   4-methyl-2-oxopentanoate + H+ + Thiamine diphosphate → 3-Methyl-1-hydroxybutyl-TPP + CO2  (cytosol)
   Genes: SEVCU037_RS08810 and SEVCU037_RS08805

9. LPAMMBT, EC 1.2.4.4
   3-Methyl-1-hydroxybutyl-TPP + lipoamide ⇌ S-(3-Methylbutanoyl)-dihydrolipoamide + Thiamine diphosphate  (cytosol)
   Genes: SEVCU037_RS08810 and SEVCU037_RS08805

10. (S)-2-Aceto-2-hydroxybutanoate pyruvate-lyase (carboxylating), EC 2.2.1.6
   2-Oxobutanoate + Hydroxy ethyl Thiamin diphosphate ⇌ (S)-2-Aceto-2-hydroxybutanoate + Thiamine diphosphate  (cytosol)
   Genes: 904319.3.250_6.peg or 904319.3.251_7.peg

11. (S)-2-Aceto-2-hydroxybutanoate isomerase, EC 1.1.1.86, 5.4.99.3
   (S)-2-Aceto-2-hydroxybutanoate ⇌ (R)-3-Hydroxy-3-methyl-2-oxopentanoate  (cytosol)
   Genes: (SEVCU037_RS10010 or WP_002457057.1) or (SEVCU037_RS10010 or WP_002457057.1)

12. (R)-2,3-Dihydroxy-3-methylpentanoate:NADP+ oxidoreductase, EC 1.1.1.86
   (R)-2,3-Dihydroxy-3-methylpentanoate + NADP+ ⇌ (R)-3-Hydroxy-3-methyl-2-oxopentanoate + H+ + NADPH  (cytosol)
   Genes: (SEVCU037_RS10010 or WP_002457057.1) or (SEVCU037_RS10010 or WP_002457057.1)

13. ketol-acid reductoisomerase (2-Acetolactate), EC 1.1.1.86
   (S)-2-Aceto-2-hydroxybutanoate + H+ + NADPH ⇌ (R)-2,3-Dihydroxy-3-methylpentanoate + NADP+  (cytosol)
   Genes: 904319.3.252.peg

14. Dihydroxy-acid dehydratase (2,3-dihydroxy-3-methylpentanoate), EC 4.2.1.9
   (R)-2,3-Dihydroxy-3-methylpentanoate → 3-methyl-2-oxopentanoate + H2O  (cytosol)
   Genes: 904319.3.249.peg

15. Isoleucine Transaminase, EC 2.6.1.42
   2-Oxoglutarate + L-isoleucine ⇌ 3-methyl-2-oxopentanoate + L-glutamate  (cytosol)
   Genes: 904319.3.2249_18.peg

16. Leucine Transaminase, EC 2.6.1.42, 2.6.1.6, 2.6.1.67
   2-Oxoglutarate + L-leucine ⇌ 4-methyl-2-oxopentanoate + L-glutamate  (cytosol)
   Genes: 904319.3.2249_18.peg

17. Valine Transaminase, EC 2.6.1.42, 2.6.1.6
   2-Oxoglutarate + L-valine ⇌ 3-methyl-2-oxobutanoate + L-glutamate  (cytosol)
   Genes: 904319.3.2249_18.peg

18. 3-methyl-2-oxobutanoate synthase, EC 2.3.3.13, 4.1.3.12
   3-Carboxy-3-hydroxy-4-methylpentanoate + CoA + H+ ⇌ 3-methyl-2-oxobutanoate + Acetyl-CoA + H2O  (cytosol)
   Genes: 904319.3.253.peg

19. pyruvatethiamin diphosphate acetaldehydetransferase, EC 2.2.1.6
   H+ + Pyruvate + Thiamine diphosphate → CO2 + Hydroxy ethyl Thiamin diphosphate  (cytosol)
   Genes: (SEVCU037_RS04190 or EQW00_RS01655 [WP_002456741.1]) or (SEVCU037_RS10015 and SEVCU037_RS10020) or SEVCU037_RS04565 or (SEVCU037_RS06455 and SEVCU037_RS06460) or (alsS [WP_001830666.1] or EQW00_RS04440 [WP_001830009.1]) or (EQW00_RS01655 [WP_002456741.1] or SEVCU037_RS04190)

20. 2-Acetolactate pyruvate-lyase (carboxylating), EC 2.2.1.6
   (S)-2-Acetolactate + Thiamine diphosphate ⇌ Hydroxy ethyl Thiamin diphosphate + Pyruvate  (cytosol)
   Genes: 904319.3.250_6.peg or 904319.3.251_7.peg

21. acetolactate synthase, EC 2.2.1.6
   H+ + 2 Pyruvate → (S)-2-Acetolactate + CO2  (cytosol)
   Genes: EQW00_RS04440 [WP_001830009.1] or alsS [WP_001830666.1]

22. (S)-2-Acetolactate isomerase, EC 5.4.99.3, 1.1.1.86
   (S)-2-Acetolactate ⇌ 2-Oxo-3-hydroxyisovalerate  (cytosol)
   Genes: 904319.3.252.peg

23. ketol-acid reductoisomerase (2,3-dihydroxy-3-methylbutanoate), EC 1.1.1.86
   (R)-2,3-Dihydroxy-3-methylbutanoate + NADP+ ⇌ 2-Oxo-3-hydroxyisovalerate + H+ + NADPH  (cytosol)
   Genes: 904319.3.252.peg

24. ketol-acid reductoisomerase (2,3-dihydroxy-3-methylbutanoate), EC 1.1.1.86
   (R)-2,3-Dihydroxy-3-methylbutanoate + NADP+ ⇌ (S)-2-Acetolactate + H+ + NADPH  (cytosol)
   Genes: 904319.3.252.peg

25. Lipoamide synthase, EC 1.2.4.1
   S-Acetyldihydrolipoamide + Thiamine diphosphate → Hydroxy ethyl Thiamin diphosphate + lipoamide  (cytosol)
   Genes: SEVCU037_RS06460 and SEVCU037_RS06455

26. (S)-2-methylbutanoyl-CoA:oxygen 2,3-oxidoreductase, EC 1.3.8.1
   2 2-methylbutanoyl-CoA(4-) + O2 → 2 2-methylcrotonoyl-CoA(4-) + 2 H2O  (cytosol)
   Genes: SEVCU037_RS09505

27. acyl-CoA dehydrogenase (Isobutiryl-CoA), EC 1.3.8.1
   2 isobutyryl-CoA(4-) + O2 → 2 2-Methylprop-2-enoyl-CoA + 2 H2O  (cytosol)
   Genes: SEVCU037_RS09505

28. (2S)-alpha-Leucine 2,3-aminomutase
   L-leucine ⇌ (3R)-beta-Leucine  (cytosol)
   Genes: SEVCU037_RS06210 or WP_032604608.1

29. dihydroxy-acid dehydratase (2,3-dihydroxy-3-methylbutanoate), EC 4.2.1.9
   (R)-2,3-Dihydroxy-3-methylbutanoate → 3-methyl-2-oxobutanoate + H2O  (cytosol)
   Genes: 904319.3.249.peg

30. 3 hydroxyisobutyrate dehydrogenase, EC 1.1.1.31
   3-hydroxy-2-methylpropanoate + NAD+ → 2-methyl-3-oxopropanoate + H+ + NADH  (cytosol)
   Genes: SEVCU037_RS05330 or SEVCU037_RS06015 or EQW00_RS03020 [WP_002438397.1]

31. (2R,3S)-3-methylmalate:NAD+ oxidoreductase
   D-erythro-3-Methylmalate + NAD+ → 2-Oxobutanoate + CO2 + NADH  (cytosol)
   Genes: 904319.3.254.peg

32. 3-isopropylmalate dehydrogenase (EC 1.1.1.85)
   3-Carboxy-2-hydroxy-4-methylpentanoate + NAD+ ⇌ 3-Carboxy-4-methyl-2-oxopentanoate + H+ + NADH  (cytosol)
   Genes: 904319.3.254.peg

33. 2-Oxo-4-methyl-3-carboxypentanoate decarboxylation, EC 1.1.1.85
   3-Carboxy-4-methyl-2-oxopentanoate + H+ → 4-methyl-2-oxopentanoate + CO2  (cytosol)

34. 3-isopropylmalate dehydratase, EC 4.2.1.33
   3-Carboxy-2-hydroxy-4-methylpentanoate ⇌ 2-Isopropylmaleate + H2O  (cytosol)
   Genes: 904319.3.255_15.peg or 904319.3.256_16.peg

35. 2-isopropylmalate hydratase, EC 4.2.1.33
   2-Isopropylmaleate + H2O ⇌ 3-Carboxy-3-hydroxy-4-methylpentanoate  (cytosol)
   Genes: 904319.3.255_15.peg or 904319.3.256_16.peg

36. 2-Methylacetyl-CoA thiolase, EC 2.3.1.16
   2-methylacetoacetyl-CoA(4-) + CoA → Acetyl-CoA + Propanoyl-CoA  (cytosol)
   Genes: SEVCU037_RS03955 or SEVCU037_RS07490

37. L-Valine carboxy-lyase
   H+ + L-valine ⇌ CO2 + Isobutylamine  (cytosol)
   Genes: SEVCU037_RS03160 or EQW00_RS11505 [WP_001832221.1]

Subsystem: Valine, leucine, and isoleucine metabolism